One subsystem of KBase model GCF_000184685.1, a genome-scale metabolic model of Intrasporangium calvum DSM 43043: 4 reactions and 4 genes.
The model file names no subsystems; reactions are grouped by the subsystem or pathway that their identifiers have in BiGG, VMH, KEGG or MetaCyc, so a group may be only a fragment of its pathway.

reaction | equation | compartment | EC | gene rule | PMID
1D-myo-Inositol 1-phosphate phosphohydrolase | H2O + Inositol 1-phosphate => Phosphate + L-Inositol | cytosol | 3.1.3.25 | INTCA_RS09840 and INTCA_RS17770 | -
myo-Inositol-1-phosphate synthase | Inositol 1-phosphate <=> D-glucose-6-phosphate | cytosol | - | INTCA_RS18230 | -
1D-myo-Inositol 4-phosphate phosphohydrolase | H2O + Inositol 4-phosphate => Phosphate + L-Inositol | cytosol | 3.1.3.25 | INTCA_RS09840 and INTCA_RS17770 | -
2,4,6/3,5-Pentahydroxycyclohexanone hydro-lyase | 2-Inosose => H2O + DKDI | cytosol | 4.2.1.44 | INTCA_RS00970 | -

Subsystem: Inositol phosphate metabolism